One subsystem of AGORA2 Staphylococcus aureus subsp aureus VRS11a, a genome-scale metabolic model of Staphylococcus aureus subsp aureus VRS11a, version 2.01: 24 reactions and 25 genes.

1. 5-deoxyadenosine nuclosidase
   5-Deoxyadenosine + H2O -> 5-deoxyribose + Adenine  (cytosol)

2. acetylornithine transaminase, EC 2.6.1.11
   N(2)-acetyl-L-ornithine + 2-Oxoglutarate <-> 2-acetamido-5-oxopentanoate + L-glutamate  (cytosol)
   Genes: 1116224.3.193_7.peg

3. ornithine transacetylase, EC 2.3.1.35
   N(2)-acetyl-L-ornithine + L-glutamate <-> N-acetyl-L-glutamate(2-) + Ornithine  (cytosol)
   Genes: 1116224.3.1951_17.peg

4. acetylglutamate kinase, EC 2.7.2.8
   N-acetyl-L-glutamate(2-) + ATP -> N-acetyl-L-gamma-glutamyl phosphate(3-) + ADP  (cytosol)
   Genes: 1116224.3.192_19_1.peg

5. ornithine transaminase, EC 2.6.1.13
   2-Oxoglutarate + Ornithine -> L-Glutamate 5-semialdehyde + L-glutamate  (cytosol)
   Genes: MQU_RS06460

6. Adenosylmethionine Decarboxylase, EC 4.1.1.50
   S-Adenosyl-L-methionine + H+ -> S-Adenosylmethioninamine + CO2  (cytosol)

7. allophanate hydrolase, EC 3.5.1.54
   Allophanate + H2O + 3 H+ -> 2 CO2 + 2 Ammonium  (cytosol)
   Genes: (MQU_RS13280 or MQU_RS09015) and (MQU_RS09020 or MQU_RS13275)

8. amidase, EC 3.5.1.4
   4-Guanidinobutanamide + H2O -> 4-Guanidinobutanoate + Ammonium  (cytosol)
   Genes: MQU_RS15390

9. amidase, EC 3.5.1.4
   H2O + 2-Phenylacetamide -> Ammonium + phenylacetate  (cytosol)
   Genes: MQU_RS15390

10. amidase, EC 3.5.1.4
   Acetamide + H2O -> Acetate + Ammonium  (cytosol)
   Genes: MQU_RS15390

11. amidase, EC 3.5.1.4
   Acrylamide + H2O -> acrylate + Ammonium  (cytosol)
   Genes: MQU_RS15390

12. Arginine deiminase, EC 3.5.3.6
   L-arginine + H2O -> L-citrulline + Ammonium  (cytosol)
   Genes: MQU_RS18380

13. arginine decarboxylase, EC 4.1.1.19
   L-arginine + H+ -> agmatinium(2+) + CO2  (cytosol)
   Genes: MQU_RS07785

14. agmatinase, EC 3.5.3.11
   agmatinium(2+) + H2O -> Putrescine + Urea  (cytosol)

15. urease, EC 3.5.1.5
   H2O + 2 H+ + Urea -> CO2 + 2 Ammonium  (cytosol)
   Genes: (MQU_RS16670 and MQU_RS16660 and MQU_RS16665) or (MQU_RS16690 and MQU_RS16685 and MQU_RS16675 and MQU_RS16680)

16. Carbamate kinase, EC 2.7.2.2
   ATP + CO2 + Ammonium <-> ADP + Carbamoyl phosphate + 2 H+  (cytosol)
   Genes: MQU_RS11090 or MQU_RS18365

17. L-Erythro-4-Hydroxyglutamate:2-Oxoglutarate Aminotransferase, EC 2.6.1.1
   2-Oxoglutarate + erythro-4-hydroxy-L-glutamate(1-) -> 4-hydroxy-2-oxoglutarate(2-) + L-glutamate  (cytosol)
   Genes: MQU_RS15025

18. methylthioadenosine nucleosidase, EC 3.2.2.16
   5-Methylthioadenosine + H2O -> 5-Methylthio-D-ribose + Adenine  (cytosol)
   Genes: MQU_RS13225 and MQU_RS13225

19. Nitric Oxide Synthase (Intermediate Forming), EC 1.14.13.39
   L-arginine + H+ + NADPH + O2 -> H2O + NADP+ + N-(omega)-Hydroxyarginine  (cytosol)
   Genes: MQU_RS14920

20. N-(omega)-Hydroxyarginine,NADPH:oxygen oxidoreductase (nitric-oxide-forming), EC 1.14.13.165
   NADPH + 2 N-(omega)-Hydroxyarginine + 2 O2 -> 2 L-citrulline + 2 H2O + H+ + NADP+ + 2 Nitric oxide  (cytosol)
   Genes: MQU_RS14920

21. L-ProlineNADP+ 5-oxidoreductase, EC 1.5.1.2
   NADP+ + L-proline <-> 1-Pyrroline-5-carboxylate + 2 H+ + NADPH  (cytosol)
   Genes: MQU_RS12765

22. L-ProlineNAD+ 5-Oxidoreductase, EC 1.5.1.2, 1.5.99.8
   NAD+ + L-proline -> 1-Pyrroline-5-carboxylate + 2 H+ + NADH  (cytosol)
   Genes: MQU_RS12765

23. Proline Dehydrogenase, EC 1.5.-.-, 1.5.99.8
   FAD + L-proline -> 1-Pyrroline-5-carboxylate + FADH2 + H+  (cytosol)
   Genes: MQU_RS14020

24. Proline dehydrogenase (trans-4-Hydroxy-L-proline), EC 1.5.99.8
   trans-4-hydroxy-L-proline + FAD <-> L-1-Pyrroline-3-hydroxy-5-carboxylate + FADH2 + H+  (cytosol)
   Genes: MQU_RS14020

Genes: 1116224.3.192_19_1.peg, 1116224.3.193_7.peg, MQU_RS13280, MQU_RS09015, MQU_RS09020, MQU_RS13275, MQU_RS15390, MQU_RS18380, MQU_RS07785, MQU_RS11090, MQU_RS18365, MQU_RS15025, MQU_RS13225, MQU_RS14920, MQU_RS06460, 1116224.3.1951_17.peg, MQU_RS12765, MQU_RS14020, MQU_RS16670, MQU_RS16660, MQU_RS16665, MQU_RS16690, MQU_RS16685, MQU_RS16675, MQU_RS16680

Subsystem: Arginine and proline metabolism